A KEGG organism pathway
Organism: Thermococcus gorgonarius (Prokaryotes > Archaea > Methanobacteriota > Thermococcus) (part 1 of 3)
The steps and any description are KEGG's general ones. This genome's genes are matched to them by orthology.

[Reaction sequence 1]
1) alpha-D-Glucose <=> alpha-D-Glucose 6-phosphate. alpha-D-Glucose + ADP <=> alpha-D-Glucose 6-phosphate + AMP (R09085, EC 2.7.1.147). Catalysed by ADP-dependent phosphofructokinase/glucokinase: A3K92_05080, A3K92_05775.
2) alpha-D-Glucose 6-phosphate <=> D-Fructose 6-phosphate (R13199, EC 5.3.1.9). Catalysed by glucose-6-phosphate isomerase, archaeal: A3K92_05840.
3) D-Fructose 6-phosphate <=> D-Fructose 1,6-bisphosphate. ADP + D-Fructose 6-phosphate <=> AMP + D-Fructose 1,6-bisphosphate (R05805, EC 2.7.1.146). Catalysed by ADP-dependent phosphofructokinase/glucokinase: A3K92_05080, A3K92_05775.
4) D-Fructose 1,6-bisphosphate <=> Glycerone phosphate + D-Glyceraldehyde 3-phosphate (R01068, EC 4.1.2.13). Catalysed by fructose 1,6-bisphosphate aldolase/phosphatase: A3K92_09140; fructose-bisphosphate aldolase, class I: A3K92_05130.
5) Glycerone phosphate <=> D-Glyceraldehyde 3-phosphate. D-Glyceraldehyde 3-phosphate <=> Glycerone phosphate (R01015, EC 5.3.1.1). Catalysed by triosephosphate isomerase (TIM): A3K92_07755.
6) D-Glyceraldehyde 3-phosphate <=> 3-Phospho-D-glyceroyl phosphate. D-Glyceraldehyde 3-phosphate + Orthophosphate + NAD+ <=> 3-Phospho-D-glyceroyl phosphate + NADH + H+ (R01061, EC 1.2.1.59). Catalysed by glyceraldehyde-3-phosphate dehydrogenase (NAD(P)+) (phosphorylating): A3K92_02135. Alternatively: D-Glyceraldehyde 3-phosphate + Orthophosphate + NADP+ <=> 3-Phospho-D-glyceroyl phosphate + NADPH + H+ (R01063, EC 1.2.1.59). Catalysed by glyceraldehyde-3-phosphate dehydrogenase (NAD(P)+) (phosphorylating): A3K92_02135.
7) 3-Phospho-D-glyceroyl phosphate <=> 3-Phospho-D-glycerate. ATP + 3-Phospho-D-glycerate <=> ADP + 3-Phospho-D-glyceroyl phosphate (R01512, EC 2.7.2.3). Catalysed by phosphoglycerate kinase: A3K92_04745.
  Alternative to steps 6-7: D-Glyceraldehyde 3-phosphate <=> 3-Phospho-D-glycerate. D-Glyceraldehyde 3-phosphate + H2O + 2 Oxidized ferredoxin <=> 3-Phospho-D-glycerate + 2 H+ + 2 Reduced ferredoxin (R07159, EC 1.2.7.6). Catalysed by glyceraldehyde-3-phosphate dehydrogenase (ferredoxin): A3K92_09145.
8) 3-Phospho-D-glycerate <=> 2-Phospho-D-glycerate. 2-Phospho-D-glycerate <=> 3-Phospho-D-glycerate (R01518, EC 5.4.2.12). Catalysed by 2,3-bisphosphoglycerate-independent phosphoglycerate mutase: A3K92_03385.
9) 2-Phospho-D-glycerate <=> Phosphoenolpyruvate. 2-Phospho-D-glycerate <=> Phosphoenolpyruvate + H2O (R00658, EC 4.2.1.11). Catalysed by enolase 1/2/3: A3K92_00880, eno (A3K92_08445).
10) Phosphoenolpyruvate <=> Pyruvate. ATP + Pyruvate <=> ADP + Phosphoenolpyruvate (R00200, EC 2.7.1.40). Catalysed by pyruvate kinase: A3K92_02730.

[Reaction sequence 2]
1) Oxaloacetate <=> Phosphoenolpyruvate. GTP + Oxaloacetate <=> GDP + Phosphoenolpyruvate + CO2 (R00431, EC 4.1.1.32). Catalysed by phosphoenolpyruvate carboxykinase (GTP): A3K92_01220. Alternatively: ITP + Oxaloacetate <=> IDP + Phosphoenolpyruvate + CO2 (R00726, EC 4.1.1.32). Catalysed by phosphoenolpyruvate carboxykinase (GTP): A3K92_01220.
2) Phosphoenolpyruvate <=> 2-Phospho-D-glycerate. Reaction R00658 (A3K92_00880, eno), as in step 9 of reaction sequence 1.
3) 2-Phospho-D-glycerate <=> 3-Phospho-D-glycerate. Reaction R01518 (A3K92_03385), as in step 8 of reaction sequence 1.
4) 3-Phospho-D-glycerate <=> 3-Phospho-D-glyceroyl phosphate. Reaction R01512 (A3K92_04745), as in step 7 of reaction sequence 1.
5) 3-Phospho-D-glyceroyl phosphate <=> D-Glyceraldehyde 3-phosphate. Reaction R01061 (A3K92_02135), as in step 6 of reaction sequence 1. Alternatively: Reaction R01063 (A3K92_02135), as in step 6 of reaction sequence 1.
6) D-Glyceraldehyde 3-phosphate <=> Glycerone phosphate. Reaction R01015 (A3K92_07755), as in step 5 of reaction sequence 1.
7) Glycerone phosphate + D-Glyceraldehyde 3-phosphate <=> D-Fructose 1,6-bisphosphate. Reaction R01068 (A3K92_09140, A3K92_05130), as in step 4 of reaction sequence 1.
8) D-Fructose 1,6-bisphosphate <=> D-Fructose 6-phosphate. D-Fructose 1,6-bisphosphate + H2O <=> D-Fructose 6-phosphate + Orthophosphate (R00762, EC 3.1.3.11). Catalysed by fructose 1,6-bisphosphate aldolase/phosphatase: A3K92_09140.

[Reaction sequence 3 (genes listed for only part of it)]
1) Uridine <=> alpha-D-Ribose 1-phosphate. Uridine + Orthophosphate <=> Uracil + alpha-D-Ribose 1-phosphate (R01876, EC 2.4.2.3). Catalysed by uridine phosphorylase: A3K92_01350.
2) New starting compound: Guanosine <=> alpha-D-Ribose 1-phosphate. Guanosine + Orthophosphate <=> Guanine + alpha-D-Ribose 1-phosphate (R02147, EC 2.4.2.15). Catalysed by guanosine phosphorylase: A3K92_01065.
3) alpha-D-Ribose 1-phosphate <=> D-Ribose 1,5-bisphosphate. ADP + alpha-D-Ribose 1-phosphate <=> AMP + D-Ribose 1,5-bisphosphate (R11535, EC 2.7.1.212). Catalysed by alpha-D-ribose-1-phosphate 5-kinase (ADP): A3K92_08995.
4) New starting compound: AMP <=> D-Ribose 1,5-bisphosphate. AMP + Orthophosphate <=> Adenine + D-Ribose 1,5-bisphosphate (R10836, EC 2.4.2.57). Catalysed by AMP phosphorylase: A3K92_01245.
5) New starting compound: CMP <=> D-Ribose 1,5-bisphosphate. CMP + Orthophosphate <=> Cytosine + D-Ribose 1,5-bisphosphate (R10837, EC 2.4.2.57). Catalysed by AMP phosphorylase: A3K92_01245.
6) New starting compound: UMP <=> D-Ribose 1,5-bisphosphate. UMP + Orthophosphate <=> Uracil + D-Ribose 1,5-bisphosphate (R10838, EC 2.4.2.57). Catalysed by AMP phosphorylase: A3K92_01245.
7) D-Ribose 1,5-bisphosphate <=> D-Ribulose 1,5-bisphosphate (R10555, EC 5.3.1.29). Catalysed by ribose 1,5-bisphosphate isomerase: A3K92_02045.
8) D-Ribulose 1,5-bisphosphate <=> 3-Phospho-D-glycerate. D-Ribulose 1,5-bisphosphate + Oxygen <=> 3-Phospho-D-glycerate + 2-Phosphoglycolate (R03140, EC 4.1.1.39). Catalysed by ribulose-bisphosphate carboxylase large chain: A3K92_07015.
9) From the product of step 7: D-Ribulose 1,5-bisphosphate <=> D-Ribulose 1-phosphate. Reaction R13090. No gene is listed for this step.
10) D-Ribulose 1-phosphate <=> Glycerone phosphate. D-Ribulose 1-phosphate <=> Glycerone phosphate + Glycolaldehyde (R12696, EC 4.1.2.17). Catalysed by L-fuculose-phosphate aldolase: A3K92_08405.

[Reaction sequence 4 (genes listed for only part of it)]
1) Acetyl-CoA <=> Acetoacetyl-CoA. 2 Acetyl-CoA <=> CoA + Acetoacetyl-CoA (R00238, EC 2.3.1.9). Catalysed by acetyl-CoA C-acetyltransferase: A3K92_07115.
2) Acetoacetyl-CoA + Acetyl-CoA <=> (S)-3-Hydroxy-3-methylglutaryl-CoA. (S)-3-Hydroxy-3-methylglutaryl-CoA + CoA <=> Acetyl-CoA + H2O + Acetoacetyl-CoA (R01978, EC 2.3.3.10). Catalysed by hydroxymethylglutaryl-CoA synthase: A3K92_07110.
3) (S)-3-Hydroxy-3-methylglutaryl-CoA <=> (R)-Mevalonate. (R)-Mevalonate + CoA + 2 NADP+ <=> (S)-3-Hydroxy-3-methylglutaryl-CoA + 2 NADPH + 2 H+ (R02082, EC 1.1.1.34). Catalysed by hydroxymethylglutaryl-CoA reductase (NADPH): A3K92_05430.
4) (R)-Mevalonate <=> (R)-5-Phosphomevalonate. ATP + (R)-Mevalonate <=> ADP + (R)-5-Phosphomevalonate (R02245, EC 2.7.1.36). Catalysed by mevalonate kinase: A3K92_01375.
5) (R)-5-Phosphomevalonate <=> trans-Anhydromevalonate 5-phosphate. (R)-5-Phosphomevalonate <=> trans-Anhydromevalonate 5-phosphate + H2O (R12894, EC 4.2.1.182). Catalysed by phosphomecalonate degydratase small subunit: A3K92_05210; phosphomecalonate degydratase large subunit: A3K92_05205.
6) trans-Anhydromevalonate 5-phosphate <=> Isopentenyl phosphate. trans-Anhydromevalonate 5-phosphate <=> Isopentenyl phosphate + CO2 (R12895, EC 4.1.1.126). Catalysed by flavin prenyltransferase: A3K92_05965; anhydromevalonate phosphate decarboxylase: A3K92_04035.
7) From the product of step 3: (R)-Mevalonate <=> (R)-Mevalonate 3-phosphate. Reaction R10779. No gene is listed for this step.
8) (R)-Mevalonate 3-phosphate <=> (R)-Mevalonate 3,5-bisphosphate. Reaction R10780. No gene is listed for this step.
9) (R)-Mevalonate 3,5-bisphosphate <=> Isopentenyl phosphate. Reaction R10781. No gene is listed for this step.
10) Isopentenyl phosphate <=> Isopentenyl diphosphate. ATP + Isopentenyl phosphate <=> ADP + Isopentenyl diphosphate (R10093, EC 2.7.4.26). Catalysed by isopentenyl phosphate kinase: A3K92_01380.
11) Isopentenyl diphosphate <=> Dimethylallyl diphosphate (R01123, EC 5.3.3.2). Catalysed by isopentenyl-diphosphate Delta-isomerase: A3K92_01410.

[Reaction sequence 5]
1) 3-Methyl-2-oxobutanoic acid <=> 2-Dehydropantoate. 5,10-Methylenetetrahydrofolate + 3-Methyl-2-oxobutanoic acid + H2O <=> Tetrahydrofolate + 2-Dehydropantoate (R01226, EC 2.1.2.11). Catalysed by 3-methyl-2-oxobutanoate hydroxymethyltransferase: A3K92_03800.
2) 2-Dehydropantoate <=> (R)-Pantoate. (R)-Pantoate + NADP+ <=> 2-Dehydropantoate + NADPH + H+ (R02472, EC 1.1.1.169). Catalysed by 2-dehydropantoate 2-reductase: A3K92_07655.
3) (R)-Pantoate <=> (R)-4-Phosphopantoate. ATP + (R)-Pantoate <=> ADP + (R)-4-Phosphopantoate (R09378, EC 2.7.1.169). Catalysed by pantoate kinase: A3K92_02560.
4) (R)-4-Phosphopantoate <=> D-4'-Phosphopantothenate. ATP + (R)-4-Phosphopantoate + beta-Alanine <=> AMP + Diphosphate + D-4'-Phosphopantothenate (R09379, EC 6.3.2.36). Catalysed by 4-phosphopantoate---beta-alanine ligase: A3K92_06990.
5) D-4'-Phosphopantothenate <=> (R)-4'-Phosphopantothenoyl-L-cysteine. CTP + D-4'-Phosphopantothenate + L-Cysteine <=> CMP + Diphosphate + (R)-4'-Phosphopantothenoyl-L-cysteine (R04231, EC 6.3.2.5). Catalysed by phosphopantothenoylcysteine decarboxylase / phosphopantothenate---cysteine ligase: A3K92_02195.
6) (R)-4'-Phosphopantothenoyl-L-cysteine <=> Pantetheine 4'-phosphate. (R)-4'-Phosphopantothenoyl-L-cysteine <=> Pantetheine 4'-phosphate + CO2 (R03269, EC 4.1.1.36). Catalysed by phosphopantothenoylcysteine decarboxylase / phosphopantothenate---cysteine ligase: A3K92_02195.
7) Pantetheine 4'-phosphate <=> Dephospho-CoA. ATP + Pantetheine 4'-phosphate <=> Diphosphate + Dephospho-CoA (R03035, EC 2.7.7.3). Catalysed by pantetheine-phosphate adenylyltransferase: A3K92_07925.
8) Dephospho-CoA <=> CoA. GTP + Dephospho-CoA <=> GDP + CoA (R12608, EC 2.7.1.237). Catalysed by GTP-dependent dephospho-CoA kinase: A3K92_06810.

[Reaction sequence 6]
1) UMP <=> UDP. ATP + UMP <=> ADP + UDP (R00158, EC 2.7.4.22). Catalysed by uridylate kinase: A3K92_06930.
2) UDP <=> UTP. ATP + UDP <=> ADP + UTP (R00156, EC 2.7.4.6). Catalysed by nucleoside-diphosphate kinase: A3K92_01825.
3) UTP <=> CTP. ATP + UTP + Ammonia <=> ADP + Orthophosphate + CTP (R00571, EC 6.3.4.2). Catalysed by CTP synthase: pyrG (A3K92_03220). Alternatively: ATP + UTP + L-Glutamine + H2O <=> ADP + Orthophosphate + CTP + L-Glutamate (R00573, EC 6.3.4.2). Catalysed by CTP synthase: pyrG.
4) CTP <=> CDP. ATP + CDP <=> ADP + CTP (R00570, EC 2.7.4.6). Catalysed by nucleoside-diphosphate kinase: A3K92_01825.

[Reaction sequence 7]
1) GTP <=> (8S)-3',8-Cyclo-7,8-dihydroguanosine 5'-triphosphate. GTP + S-Adenosyl-L-methionine + Reduced acceptor <=> (8S)-3',8-Cyclo-7,8-dihydroguanosine 5'-triphosphate + 5'-Deoxyadenosine + L-Methionine + Acceptor (R09394, EC 4.1.99.22). Catalysed by GTP 3',8-cyclase: A3K92_00295.
2) (8S)-3',8-Cyclo-7,8-dihydroguanosine 5'-triphosphate <=> Precursor Z. (8S)-3',8-Cyclo-7,8-dihydroguanosine 5'-triphosphate + H2O <=> Precursor Z + Diphosphate (R11372, EC 4.6.1.17). Catalysed by cyclic pyranopterin monophosphate synthase: A3K92_03650.
3) Precursor Z <=> Molybdopterin. Precursor Z + 2 Thiocarboxy-[sulfur-carrier protein] <=> Molybdopterin + 2 Sulfur-carrier protein (R09395, EC 2.8.1.12). Catalysed by molybdopterin synthase catalytic subunit: A3K92_08825.
4) Molybdopterin <=> Adenylated molybdopterin. ATP + Molybdopterin <=> Diphosphate + Adenylated molybdopterin (R09726, EC 2.7.7.75). Catalysed by molybdopterin adenylyltransferase: A3K92_04315.
5) Adenylated molybdopterin <=> Molybdoenzyme molybdenum cofactor. Adenylated molybdopterin + Molybdate <=> Molybdoenzyme molybdenum cofactor + AMP + H2O (R09735, EC 2.10.1.1). Catalysed by molybdopterin molybdotransferase: A3K92_01015, A3K92_04320.

[Reaction sequence 8]
1) IMP <=> N6-(1,2-Dicarboxyethyl)-AMP. GTP + IMP + L-Aspartate <=> GDP + Orthophosphate + N6-(1,2-Dicarboxyethyl)-AMP (R01135, EC 6.3.4.4). Catalysed by adenylosuccinate synthase: A3K92_05680.
2) N6-(1,2-Dicarboxyethyl)-AMP <=> AMP. N6-(1,2-Dicarboxyethyl)-AMP <=> Fumarate + AMP (R01083, EC 4.3.2.2). Catalysed by adenylosuccinate lyase: A3K92_02735.
3) AMP <=> ADP. ATP + AMP <=> 2 ADP (R00127, EC 2.7.4.3). Catalysed by adenylate kinase: A3K92_00770, A3K92_01590, A3K92_05700; adenylate kinase: A3K92_02305.
4) ADP <=> ATP. ATP + NDP <=> ADP + Nucleoside triphosphate (R00331, EC 2.7.4.6). Catalysed by nucleoside-diphosphate kinase: A3K92_01825.

[Reaction sequence 9]
1) L-Arginine <=> Agmatine. L-Arginine <=> Agmatine + CO2 (R00566, EC 4.1.1.19). Catalysed by arginine decarboxylase: A3K92_06415.
2) Agmatine <=> Putrescine. Agmatine + H2O <=> Putrescine + Urea (R01157, EC 3.5.3.11). Catalysed by agmatinase: A3K92_01575, A3K92_07230.
3) New starting compound: S-Adenosyl-L-methionine <=> S-Adenosylmethioninamine. S-Adenosyl-L-methionine + H+ <=> S-Adenosylmethioninamine + CO2 (R00178, EC 4.1.1.50). Catalysed by S-adenosylmethionine decarboxylase: A3K92_07890.
4) S-Adenosylmethioninamine + Putrescine <=> Spermidine. S-Adenosylmethioninamine + Putrescine <=> 5'-Methylthioadenosine + Spermidine (R01920, EC 2.5.1.16). Catalysed by spermidine synthase: A3K92_06405.

[Reaction sequence 10]
1) D-Fructose 6-phosphate <=> D-Glucosamine 6-phosphate. L-Glutamine + D-Fructose 6-phosphate <=> L-Glutamate + D-Glucosamine 6-phosphate (R00768, EC 2.6.1.16). Catalysed by glutamine---fructose-6-phosphate transaminase (isomerizing): A3K92_05710.
2) D-Glucosamine 6-phosphate <=> alpha-D-Glucosamine 1-phosphate. alpha-D-Glucosamine 1-phosphate <=> D-Glucosamine 6-phosphate (R02060, EC 5.4.2.10). Catalysed by phosphoglucosamine mutase: glmM (A3K92_00165).
3) alpha-D-Glucosamine 1-phosphate <=> N-Acetyl-alpha-D-glucosamine 1-phosphate. Acetyl-CoA + alpha-D-Glucosamine 1-phosphate <=> CoA + N-Acetyl-alpha-D-glucosamine 1-phosphate (R05332, EC 2.3.1.157). Catalysed by UDP-N-acetylglucosamine diphosphorylase / glucose-1-phosphate thymidylyltransferase / UDP-N-acetylgalactosamine diphosphorylase / glucosamine-1-phosphate N-acetyltransferase / galactosamine-1-phosphate N-acetyltransferase: A3K92_03495.
4) N-Acetyl-alpha-D-glucosamine 1-phosphate <=> UDP-N-acetyl-alpha-D-glucosamine. UTP + N-Acetyl-alpha-D-glucosamine 1-phosphate <=> Diphosphate + UDP-N-acetyl-alpha-D-glucosamine (R00416, EC 2.7.7.23). Catalysed by UDP-N-acetylglucosamine diphosphorylase / glucose-1-phosphate thymidylyltransferase / UDP-N-acetylgalactosamine diphosphorylase / glucosamine-1-phosphate N-acetyltransferase / galactosamine-1-phosphate N-acetyltransferase: A3K92_03495.

[Reaction sequence 11]
1) 3-Phospho-D-glycerate <=> 3-Phosphonooxypyruvate. 3-Phospho-D-glycerate + NAD+ <=> 3-Phosphonooxypyruvate + NADH + H+ (R01513, EC 1.1.1.95). Catalysed by D-3-phosphoglycerate dehydrogenase / 2-oxoglutarate reductase: A3K92_07665.
2) 3-Phosphonooxypyruvate <=> O-Phospho-L-serine. O-Phospho-L-serine + 2-Oxoglutarate <=> 3-Phosphonooxypyruvate + L-Glutamate (R04173, EC 2.6.1.52). Catalysed by phosphoserine transaminase: A3K92_00605.
3) O-Phospho-L-serine <=> L-Serine. O-Phospho-L-serine + H2O <=> L-Serine + Orthophosphate (R00582, EC 3.1.3.3). Catalysed by phosphoserine phosphatase: A3K92_05580.

[Reaction sequence 12]
1) Dimethylallyl diphosphate + Isopentenyl diphosphate <=> Geranyl diphosphate. Dimethylallyl diphosphate + Isopentenyl diphosphate <=> Diphosphate + Geranyl diphosphate (R01658, EC 2.5.1.1). Catalysed by geranylgeranyl diphosphate synthase, type I: A3K92_01420.
2) Geranyl diphosphate + Isopentenyl diphosphate <=> trans,trans-Farnesyl diphosphate. Geranyl diphosphate + Isopentenyl diphosphate <=> Diphosphate + trans,trans-Farnesyl diphosphate (R02003, EC 2.5.1.10). Catalysed by geranylgeranyl diphosphate synthase, type I: A3K92_01420.
3) trans,trans-Farnesyl diphosphate + Isopentenyl diphosphate <=> Geranylgeranyl diphosphate. trans,trans-Farnesyl diphosphate + Isopentenyl diphosphate <=> Diphosphate + Geranylgeranyl diphosphate (R02061, EC 2.5.1.29). Catalysed by geranylgeranyl diphosphate synthase, type I: A3K92_01420.

[Reaction sequence 13]
1) D-Fructose 6-phosphate <=> D-arabino-Hex-3-ulose 6-phosphate. D-arabino-Hex-3-ulose 6-phosphate <=> D-Fructose 6-phosphate (R05339, EC 5.3.1.27). Catalysed by 3-hexulose-6-phosphate synthase / 6-phospho-3-hexuloisomerase: A3K92_01750.
2) D-arabino-Hex-3-ulose 6-phosphate <=> D-Ribulose 5-phosphate. D-Ribulose 5-phosphate + Formaldehyde <=> D-arabino-Hex-3-ulose 6-phosphate (R05338, EC 4.1.2.43). Catalysed by 3-hexulose-6-phosphate synthase / 6-phospho-3-hexuloisomerase: A3K92_01750.
3) D-Ribulose 5-phosphate <=> D-Ribose 5-phosphate. D-Ribose 5-phosphate <=> D-Ribulose 5-phosphate (R01056, EC 5.3.1.6). Catalysed by ribose 5-phosphate isomerase A: A3K92_01270.

[Reaction sequence 14]
1) D-Fructose 6-phosphate <=> D-Mannose 6-phosphate. D-Mannose 6-phosphate <=> D-Fructose 6-phosphate (R00772, EC 5.3.1.8). Catalysed by mannose-1-phosphate guanylyltransferase / mannose-6-phosphate isomerase: cpsB (A3K92_05770).
2) D-Mannose 6-phosphate <=> D-Mannose 1-phosphate (R01818, EC 5.4.2.8). Catalysed by phosphomannomutase / phosphoglucomutase: A3K92_05765.
3) D-Mannose 1-phosphate <=> GDP-mannose. GTP + D-Mannose 1-phosphate <=> Diphosphate + GDP-mannose (R00885, EC 2.7.7.13). Catalysed by mannose-1-phosphate guanylyltransferase: A3K92_05945, A3K92_06105; mannose-1-phosphate guanylyltransferase / mannose-6-phosphate isomerase: cpsB.

[Reaction sequence 15]
1) ADP <=> dADP. dADP + Thioredoxin disulfide + H2O <=> Thioredoxin + ADP (R02017, EC 1.17.4.1). Catalysed by ribonucleoside-diphosphate reductase alpha chain: A3K92_07425.
2) dADP <=> dATP. ATP + dADP <=> ADP + dATP (R01137, EC 2.7.4.6). Catalysed by nucleoside-diphosphate kinase: A3K92_01825.
3) New starting compound: GDP <=> dGDP. dGDP + Thioredoxin disulfide + H2O <=> GDP + Thioredoxin (R02019, EC 1.17.4.1). Catalysed by ribonucleoside-diphosphate reductase alpha chain: A3K92_07425.
4) dGDP <=> dGTP. ATP + dGDP <=> ADP + dGTP (R01857, EC 2.7.4.6). Catalysed by nucleoside-diphosphate kinase: A3K92_01825.
5) New starting compound: CDP <=> dCDP. dCDP + Thioredoxin disulfide + H2O <=> Thioredoxin + CDP (R02024, EC 1.17.4.1). Catalysed by ribonucleoside-diphosphate reductase alpha chain: A3K92_07425.
6) dCDP <=> dCTP. ATP + dCDP <=> ADP + dCTP (R02326, EC 2.7.4.6). Catalysed by nucleoside-diphosphate kinase: A3K92_01825.
7) New starting compound: UDP <=> dUDP. dUDP + Thioredoxin disulfide + H2O <=> Thioredoxin + UDP (R02018, EC 1.17.4.1). Catalysed by ribonucleoside-diphosphate reductase alpha chain: A3K92_07425.
8) dUDP <=> dUTP. ATP + dUDP <=> ADP + dUTP (R02331, EC 2.7.4.6). Catalysed by nucleoside-diphosphate kinase: A3K92_01825.

[Reaction sequence 16 (genes listed for only part of it)]
1) GTP <=> 2,5-Diamino-6-(5-phospho-D-ribosylamino)pyrimidin-4(3H)-one. GTP + 4 H2O <=> Formate + 2,5-Diamino-6-(5-phospho-D-ribosylamino)pyrimidin-4(3H)-one + 2 Orthophosphate (R00425, EC 3.5.4.25). Catalysed by 3,4-dihydroxy 2-butanone 4-phosphate synthase / GTP cyclohydrolase II: A3K92_04495.
2) 2,5-Diamino-6-(5-phospho-D-ribosylamino)pyrimidin-4(3H)-one <=> 5-Amino-6-(5'-phosphoribosylamino)uracil. 2,5-Diamino-6-(5-phospho-D-ribosylamino)pyrimidin-4(3H)-one + H2O <=> 5-Amino-6-(5'-phosphoribosylamino)uracil + Ammonia (R03459, EC 3.5.4.26). Catalysed by diaminohydroxyphosphoribosylaminopyrimidine deaminase / 5-amino-6-(5-phosphoribosylamino)uracil reductase: A3K92_03030.
3) 5-Amino-6-(5'-phosphoribosylamino)uracil <=> 5-Amino-6-(5'-phospho-D-ribitylamino)uracil. 5-Amino-6-(5'-phospho-D-ribitylamino)uracil + NADP+ <=> 5-Amino-6-(5'-phosphoribosylamino)uracil + NADPH + H+ (R03458, EC 1.1.1.193). Catalysed by diaminohydroxyphosphoribosylaminopyrimidine deaminase / 5-amino-6-(5-phosphoribosylamino)uracil reductase: A3K92_03030.
4) 5-Amino-6-(5'-phospho-D-ribitylamino)uracil <=> 5-Amino-6-(1-D-ribitylamino)uracil. Reaction R07280. No gene is listed for this step.
5) New starting compound: D-Ribulose 5-phosphate <=> L-3,4-Dihydroxybutan-2-one 4-phosphate. D-Ribulose 5-phosphate <=> L-3,4-Dihydroxybutan-2-one 4-phosphate + Formate (R07281, EC 4.1.99.12). Catalysed by 3,4-dihydroxy 2-butanone 4-phosphate synthase / GTP cyclohydrolase II: A3K92_04495.
6) 5-Amino-6-(1-D-ribitylamino)uracil + L-3,4-Dihydroxybutan-2-one 4-phosphate <=> 6,7-Dimethyl-8-(D-ribityl)lumazine. 5-Amino-6-(1-D-ribitylamino)uracil + L-3,4-Dihydroxybutan-2-one 4-phosphate <=> 6,7-Dimethyl-8-(D-ribityl)lumazine + 2 H2O + Orthophosphate (R04457, EC 2.5.1.78). Catalysed by 6,7-dimethyl-8-ribityllumazine synthase: ribH (A3K92_04500).
7) 6,7-Dimethyl-8-(D-ribityl)lumazine <=> Riboflavin. 2 6,7-Dimethyl-8-(D-ribityl)lumazine <=> Riboflavin + 5-Amino-6-(1-D-ribitylamino)uracil (R00066, EC 2.5.1.9). Catalysed by riboflavin synthase: A3K92_03035.
8) Riboflavin <=> FMN. Reaction R00549. No gene is listed for this step.
9) FMN <=> FAD. ATP + FMN <=> Diphosphate + FAD (R00161, EC 2.7.7.2). Catalysed by FAD synthetase: A3K92_02105.

[Reaction sequence 17 (genes listed for only part of it)]
1) L-Glutamine <=> Carbamoyl phosphate. Reaction R00575. No gene is listed for this step.
2) Carbamoyl phosphate <=> N-Carbamoyl-L-aspartate. Carbamoyl phosphate + L-Aspartate <=> Orthophosphate + N-Carbamoyl-L-aspartate (R01397, EC 2.1.3.2). Catalysed by aspartate carbamoyltransferase catalytic subunit: A3K92_00200; aspartate carbamoyltransferase regulatory subunit: A3K92_00195.
3) N-Carbamoyl-L-aspartate <=> (S)-Dihydroorotate. (S)-Dihydroorotate + H2O <=> N-Carbamoyl-L-aspartate (R01993, EC 3.5.2.3). Catalysed by dihydroorotase: A3K92_07600.
4) (S)-Dihydroorotate <=> Orotate. (S)-Dihydroorotate + NAD+ <=> Orotate + H+ + NADH (R01869, EC 1.3.1.14). Catalysed by dihydroorotate dehydrogenase electron transfer subunit: A3K92_07605; dihydroorotate dehydrogenase (NAD+) catalytic subunit: A3K92_06900.
5) Orotate + 5-Phospho-alpha-D-ribose 1-diphosphate <=> Orotidine 5'-phosphate. Orotidine 5'-phosphate + Diphosphate <=> Orotate + 5-Phospho-alpha-D-ribose 1-diphosphate (R01870, EC 2.4.2.10). Catalysed by orotate phosphoribosyltransferase: A3K92_01320.
6) Orotidine 5'-phosphate <=> UMP. Orotidine 5'-phosphate <=> UMP + CO2 (R00965, EC 4.1.1.23). Catalysed by orotidine-5'-phosphate decarboxylase: A3K92_02115.

[Reaction sequence 18]
1) L-Aspartate <=> Iminoaspartate. L-Aspartate + Oxygen <=> Iminoaspartate + Hydrogen peroxide (R00481, EC 1.4.3.16). Catalysed by L-aspartate oxidase: A3K92_06175.
2) Iminoaspartate <=> Quinolinate. Quinolinate + 2 H2O + Orthophosphate <=> Iminoaspartate + Glycerone phosphate (R04292, EC 2.5.1.72). Catalysed by quinolinate synthase: A3K92_06110.
3) Quinolinate <=> Nicotinate D-ribonucleotide. Nicotinate D-ribonucleotide + Diphosphate + CO2 <=> Quinolinate + 5-Phospho-alpha-D-ribose 1-diphosphate (R03348, EC 2.4.2.19). Catalysed by nicotinate-nucleotide pyrophosphorylase (carboxylating): A3K92_06100.
4) Nicotinate D-ribonucleotide <=> Deamino-NAD+. ATP + Nicotinate D-ribonucleotide <=> Diphosphate + Deamino-NAD+ (R03005, EC 2.7.7.1). Catalysed by nicotinamide-nucleotide adenylyltransferase: A3K92_02430.
5) Deamino-NAD+ <=> NAD+. ATP + Deamino-NAD+ + Ammonia <=> AMP + Diphosphate + NAD+ (R00189, EC 6.3.1.5). Catalysed by NAD+ synthase: A3K92_07565.

[Reaction sequence 19 (genes listed for only part of it)]
1) UDP <=> dUDP. Reaction R02018 (A3K92_07425), as in step 7 of reaction sequence 15.
2) dUDP <=> dUTP. Reaction R02331 (A3K92_01825), as in step 8 of reaction sequence 15.
3) dUTP <=> dUMP. Reaction R02100. No gene is listed for this step.
4) dUMP <=> dTMP. 5,10-Methylenetetrahydrofolate + dUMP + NADPH + H+ <=> Tetrahydrofolate + dTMP + NADP+ (R06613, EC 2.1.1.148). Catalysed by thymidylate synthase (FAD): A3K92_05470.
5) dTMP <=> dTDP. ATP + dTMP <=> ADP + dTDP (R02094, EC 2.7.4.9). Catalysed by dTMP kinase: A3K92_01230.
6) dTDP <=> dTTP. ATP + dTDP <=> ADP + dTTP (R02093, EC 2.7.4.6). Catalysed by nucleoside-diphosphate kinase: A3K92_01825.

[Reaction sequence 20 (genes listed for only part of it)]
1) IMP <=> Xanthosine 5'-phosphate. IMP + NAD+ + H2O <=> Xanthosine 5'-phosphate + NADH + H+ (R01130, EC 1.1.1.205). Catalysed by IMP dehydrogenase: A3K92_06745.
2) Xanthosine 5'-phosphate <=> GMP. ATP + Xanthosine 5'-phosphate + Ammonia <=> AMP + Diphosphate + GMP (R01230, EC 6.3.5.2). Catalysed by GMP synthase (glutamine-hydrolysing): A3K92_06685, A3K92_06700. Alternatively: ATP + Xanthosine 5'-phosphate + L-Glutamine + H2O <=> AMP + Diphosphate + GMP + L-Glutamate (R01231, EC 6.3.5.2). Catalysed by GMP synthase (glutamine-hydrolysing): A3K92_06685, A3K92_06700.
3) GMP <=> GDP. Reaction R00332. No gene is listed for this step.
4) GDP <=> GTP. ATP + GDP <=> ADP + GTP (R00330, EC 2.7.4.6). Catalysed by nucleoside-diphosphate kinase: A3K92_01825.

[Reaction sequence 21 (genes listed for only part of it)]
1) Sulfate <=> Adenylyl sulfate. ATP + Sulfate <=> Diphosphate + Adenylyl sulfate (R00529, EC 2.7.7.4). Catalysed by sulfate adenylyltransferase: A3K92_07280.
2) Adenylyl sulfate <=> 3'-Phosphoadenylyl sulfate. ATP + Adenylyl sulfate <=> ADP + 3'-Phosphoadenylyl sulfate (R00509, EC 2.7.1.25). Catalysed by adenylylsulfate kinase: A3K92_07295.
3) 3'-Phosphoadenylyl sulfate <=> Sulfite. Thioredoxin + 3'-Phosphoadenylyl sulfate <=> Thioredoxin disulfide + Sulfite + Adenosine 3',5'-bisphosphate (R02021, EC 1.8.4.8). Catalysed by phosphoadenosine phosphosulfate reductase: A3K92_06755.
4) Sulfite <=> Hydrogen sulfide. Reaction R00858 or R00859. No gene is listed for this step.

This pathway is Metabolic pathways - Thermococcus gorgonarius.
KEGG pathway tgg01100
Class: Pathway map
